Longevity regulating pathway - multiple species in Yarrowia lipolytica
Subsystem of v4.1.2 (JBiaggi/GECKO), a genome-scale metabolic model of Yarrowia lipolytica. It holds 10 reactions and 7 genes.

reaction | equation | compartment | EC | gene rule | PMID
y000147: adenylate cyclase | 0.0137013 prot_Q6CE40 + ATP -> 3',5'-cyclic AMP + diphosphate | cytoplasm | 4.6.1.1 | YALI0B18759g | -
y000255_EXP_1: catalase | 1.97438e-05 prot_Q6C3J7 + 2 hydrogen peroxide -> 2 H2O + oxygen | cytoplasm | 1.11.1.6 | YALI0E34265g | 3536508
y000255_EXP_2: catalase | 1.95729e-05 prot_Q6C3H7 + 2 hydrogen peroxide -> 2 H2O + oxygen | cytoplasm | 1.11.1.6 | YALI0E34749g | 3536508
y000255_EXP_3: catalase | 1.82422e-05 prot_Q6BZT7 + 2 hydrogen peroxide -> 2 H2O + oxygen | cytoplasm | 1.11.1.6 | YALI0F30987g | 3536508
y000256_EXP_1: catalase | 1.97438e-05 prot_Q6C3J7 [cytoplasm] + 2 hydrogen peroxide [peroxisome] -> 2 H2O [peroxisome] + oxygen [peroxisome] | several | 1.11.1.6 | YALI0E34265g | 9931255
y000256_EXP_2: catalase | 1.95729e-05 prot_Q6C3H7 [cytoplasm] + 2 hydrogen peroxide [peroxisome] -> 2 H2O [peroxisome] + oxygen [peroxisome] | several | 1.11.1.6 | YALI0E34749g | 9931255
y000256_EXP_3: catalase | 1.82422e-05 prot_Q6BZT7 [cytoplasm] + 2 hydrogen peroxide [peroxisome] -> 2 H2O [peroxisome] + oxygen [peroxisome] | several | 1.11.1.6 | YALI0F30987g | 9931255
y000767_EXP_1: NAD nucleosidase nuclear | 1.57937 prot_Q6CB00 [cytoplasm] + H2O [nucleus] + NAD [nucleus] -> ADP-ribose [nucleus] + H+ [nucleus] + nicotinamide [nucleus] | several | 3.5.1.- | YALI0C23034g | 17482543
y000767_EXP_2: NAD nucleosidase nuclear | 1.74165 prot_Q6C219 [cytoplasm] + H2O [nucleus] + NAD [nucleus] -> ADP-ribose [nucleus] + H+ [nucleus] + nicotinamide [nucleus] | several | 3.5.1.- | YALI0F11583g | 17482543
y000781: nicotinamidase | 1.62288 prot_Q6CG92 + H2O + nicotinamide -> ammonium + nicotinate | cytoplasm | 3.5.1.19 | YALI0A21153g | -

Genes: YALI0B18759g, YALI0E34265g, YALI0E34749g, YALI0F30987g, YALI0C23034g, YALI0F11583g, YALI0A21153g